AGORA2 Staphylococcus aureus subsp aureus ED133: Pyrimidine synthesis
Organism: Staphylococcus aureus subsp aureus ED133
23 reactions and 14 genes.

1. Carbamoyl-Phosphate Synthase (Glutamine-Hydrolysing), EC 6.3.5.5
   2 ATP + L-glutamine + H2O + Bicarbonate -> 2 ADP + Carbamoyl phosphate + L-glutamate + 2 H+ + phosphate  (cytosol)
   Genes: 685039.3.1254_4.peg or 685039.3.1255_1.peg

2. aspartate carbamoyltransferase, EC 2.1.3.2
   L-aspartate + Carbamoyl phosphate -> N-Carbamoyl-L-aspartate + H+ + phosphate  (cytosol)
   Genes: 685039.3.1252_5.peg

3. Dihydroorotase, EC 3.5.2.3
   (S)-dihydroorotate + H2O <-> N-Carbamoyl-L-aspartate + H+  (cytosol)
   Genes: 685039.3.1253_6.peg

4. CTP Synthase (Glutamine), EC 6.3.4.2
   ATP + L-glutamine + H2O + UTP -> ADP + CTP + L-glutamate + 2 H+ + phosphate  (cytosol)
   Genes: 685039.3.2219_19.peg

5. dihydoorotic acid dehydrogenase (quinone8), EC 1.3.5.2
   (S)-dihydroorotate + Ubiquinone-8 -> Orotate + Ubiquinol-8  (cytosol)
   Genes: 685039.3.2707_12.peg

6. Orotidine-5-phosphate pyrophosphate phosphoribosyltransferase, EC 2.4.2.10
   Orotate + 5-Phospho-alpha-D-ribose 1-diphosphate -> Orotidine 5-phosphate + Diphosphate  (cytosol)
   Genes: 685039.3.1257_13.peg

7. Orotidine-5-Phosphate Decarboxylase, EC 4.1.1.23
   H+ + Orotidine 5-phosphate -> CO2 + UMP  (cytosol)
   Genes: 685039.3.1256_14.peg

8. dihydroorotic acid (menaquinone-8), EC 1.3.5.2
   (S)-dihydroorotate + Menaquinone 8 -> Menaquinol 8 + Orotate  (cytosol)
   Genes: 685039.3.2707_12.peg

9. Uridine Kinase (ATP:Uridine), EC 2.7.1.213, 2.7.1.48
   ATP + Uridine -> ADP + H+ + UMP  (cytosol)
   Genes: SAOV_RS08400

10. cytidine kinase (dCTP:Cytidine), EC 2.7.1.48
   Cytidine + dCTP -> CMP + dCDP + H+  (cytosol)
   Genes: SAOV_RS08400

11. cytidine kinase (dUTP:Cytidine), EC 2.7.1.48
   Cytidine + dUTP -> CMP + dUDP + H+  (cytosol)
   Genes: SAOV_RS08400

12. cytidine kinase (dATP:Cytidine), EC 2.7.1.48
   Cytidine + dATP -> CMP + dADP + H+  (cytosol)
   Genes: SAOV_RS08400

13. cytidine kinase (dGTP:Cytidine), EC 2.7.1.48
   Cytidine + dGTP -> CMP + dGDP + H+  (cytosol)
   Genes: SAOV_RS08400

14. cytidine kinase (dTTP:Cytidine), EC 2.7.1.48
   Cytidine + dTTP -> CMP + dTDP + H+  (cytosol)
   Genes: SAOV_RS08400

15. uridine kinase (GTP:Uridine), EC 2.7.1.48
   GTP + Uridine -> GDP + H+ + UMP  (cytosol)
   Genes: SAOV_RS08400

16. uridine kinase (ITP:Uridine), EC 2.7.1.48
   ITP(3-) + Uridine -> H+ + IDP(3-) + UMP  (cytosol)
   Genes: SAOV_RS08400

17. uridine kinase (UTP:Uridine), EC 2.7.1.48
   Uridine + UTP -> H+ + UDP + UMP  (cytosol)
   Genes: SAOV_RS08400

18. uridine kinase (dCTP:Uridine), EC 2.7.1.48
   dCTP + Uridine -> dCDP + H+ + UMP  (cytosol)
   Genes: SAOV_RS08400

19. uridine kinase (dUTP:Uridine), EC 2.7.1.48
   dUTP + Uridine -> dUDP + H+ + UMP  (cytosol)
   Genes: SAOV_RS08400

20. uridine kinase (dATP:Uridine), EC 2.7.1.48
   dATP + Uridine -> dADP + H+ + UMP  (cytosol)
   Genes: SAOV_RS08400

21. uridine kinase (dGTP:Uridine), EC 2.7.1.48
   dGTP + Uridine -> dGDP + H+ + UMP  (cytosol)
   Genes: SAOV_RS08400

22. uridine kinase (dTTP:Uridine), EC 2.7.1.48
   dTTP + Uridine -> dTDP + H+ + UMP  (cytosol)
   Genes: SAOV_RS08400

23. yUMP synthetase, EC 4.2.1.70
   alpha-D-Ribose 5-phosphate + uracil <-> H2O + Pseudouridine 5-phosphate  (cytosol)
   Genes: (SAOV_RS11905 and SAOV_RS06610) or unknown genes and SAOV_RS06220 and SAOV_RS09120 and SAOV_RS07810 and unknown gene)